# Metabolic pathways - Stakelama tenebrarum (part 8 of 8)
KEGG pathway spzr01100
Organism: Stakelama tenebrarum (Prokaryotes > Bacteria > Alphaproteobacteria > Stakelama)
The steps and any description are KEGG's general ones. This genome's genes are matched to them by orthology.

[Further reactions]
  D-Glucose 6-phosphate <=> D-Glucose. ATP + D-Glucose <=> ADP + D-Glucose 6-phosphate (R00299, EC 2.7.1.2). Catalysed by glucokinase: glk.
  D-Glucose 6-phosphate <=> D-Fructose 6-phosphate (R00771, EC 5.3.1.9). Catalysed by glucose-6-phosphate isomerase: pgi.
  D-Ornithine <=> 5-Amino-2-oxopentanoic acid. D-Ornithine + H2O + Oxygen <=> 5-Amino-2-oxopentanoic acid + Ammonia + Hydrogen peroxide (R02457, EC 1.4.3.3). Catalysed by D-amino-acid oxidase: G5C33_05605.
  Glutathione <=> Cys-Gly. Glutathione + H2O <=> Cys-Gly + L-Glutamate (R00494, EC 3.4.19.13). Catalysed by gamma-glutamyltranspeptidase / glutathione hydrolase: G5C33_03985.
  Cys-Gly <=> Glycine + L-Cysteine. Cys-Gly + H2O <=> L-Cysteine + Glycine (R00899, EC 3.4.11.1, 3.4.11.2). Catalysed by leucyl aminopeptidase: G5C33_11935; aminopeptidase N: pepN (G5C33_18900).
  Glutathione <=> (5-L-Glutamyl)-L-amino acid. Glutathione + L-Amino acid <=> Cys-Gly + (5-L-Glutamyl)-L-amino acid (R01262, EC 2.3.2.2). Catalysed by gamma-glutamyltranspeptidase / glutathione hydrolase: G5C33_03985.
  Glutathione <=> R-S-Glutathione. RX + Glutathione <=> Halide + R-S-Glutathione (R03522, EC 2.5.1.18). Catalysed by glutathione S-transferase: G5C33_02560, G5C33_04870, G5C33_07095, G5C33_08985, G5C33_09740, G5C33_13950, G5C33_15880, G5C33_18495.
  R-S-Glutathione <=> R-S-Cysteinylglycine. R-S-Glutathione + H2O <=> R-S-Cysteinylglycine + L-Glutamate (R03916, EC 2.3.2.2). Catalysed by gamma-glutamyltranspeptidase / glutathione hydrolase: G5C33_03985.
  R-S-Cysteinylglycine <=> S-Substituted L-cysteine. R-S-Cysteinylglycine + H2O <=> S-Substituted L-cysteine + Glycine (R04951, EC 3.4.11.1, 3.4.11.2). Catalysed by leucyl aminopeptidase: G5C33_11935; aminopeptidase N: pepN.
  Glutathione disulfide <=> Glutathione. 2 Glutathione + NADP+ <=> Glutathione disulfide + NADPH + H+ (R00115, EC 1.8.1.7). Catalysed by glutathione reductase (NADPH): gorA (G5C33_18695).
  Glutathione disulfide <=> Glutathione. Hydrogen peroxide + 2 Glutathione <=> Glutathione disulfide + 2 H2O (R00274, EC 1.11.1.9). Catalysed by glutathione peroxidase: G5C33_03025, G5C33_11585.
  Glutathione disulfide <=> Glutathione. 2 Glutathione + ROOH <=> Glutathione disulfide + H2O + ROH (R12578, EC 1.11.1.27). Catalysed by glutaredoxin/glutathione-dependent peroxiredoxin: G5C33_09850.
  L-Fucose <=> L-Fucono-1,5-lactone. L-Fucose + NAD+ <=> L-Fucono-1,5-lactone + NADH + H+ (R08926, EC 1.1.1.122). Catalysed by D-threo-aldose 1-dehydrogenase: G5C33_13825.
  Nitroalkane <=> Nitrite. Ethylnitronate + Oxygen + Reduced FMN <=> Acetaldehyde + Nitrite + FMN + H2O (R00025, EC 1.13.12.16). Catalysed by nitronate monooxygenase: G5C33_08675, G5C33_11825.
  Peptide <=> L-Proline. Peptide + H2O <=> L-Proline + Peptide (R00135, EC 3.4.11.5). Catalysed by proline iminopeptidase: G5C33_06230.
  (R)-Malate <=> Pyruvate. (R)-Malate + NAD+ <=> Pyruvate + CO2 + NADH + H+ (R00215, EC 1.1.1.83). Catalysed by tartrate dehydrogenase/decarboxylase / D-malate dehydrogenase: G5C33_02490.
  4-Hydroxy-2-oxoglutarate <=> Glyoxylate. 4-Hydroxy-2-oxoglutarate <=> Pyruvate + Glyoxylate (R00470, EC 4.1.3.42). Catalysed by 2-dehydro-3-deoxyphosphogluconate aldolase / (4S)-4-hydroxy-2-oxoglutarate aldolase: eda.
  L-Asparagine <=> L-Aspartate. L-Asparagine + H2O <=> L-Aspartate + Ammonia (R00485, EC 3.5.1.1). Catalysed by L-asparaginase / beta-aspartyl-peptidase: G5C33_05670, G5C33_17340.
  Nitrile <=> Ammonia. Nitrile + 2 H2O <=> Carboxylate + Ammonia (R00540, EC 3.5.5.1). Catalysed by nitrilase: G5C33_18730.
  L-Asparagine <=> L-Aspartate. ATP + L-Aspartate + L-Glutamine + H2O <=> AMP + Diphosphate + L-Asparagine + L-Glutamate (R00578, EC 6.3.5.4). Catalysed by asparagine synthase (glutamine-hydrolysing): G5C33_13430.
  ITP <=> IMP. ITP + H2O <=> IMP + Diphosphate (R00720, EC 3.6.1.66). Catalysed by XTP/dITP diphosphohydrolase: rdgB; nucleoside triphosphate diphosphatase: mazG.
  ITP <=> IDP. ATP + IDP <=> ADP + ITP (R00722, EC 2.7.4.6). Catalysed by nucleoside-diphosphate kinase: ndk.
  Ethanol <=> Acetaldehyde. Ethanol + NAD+ <=> Acetaldehyde + NADH + H+ (R00754, EC 1.1.1.1). Catalysed by S-(hydroxymethyl)glutathione dehydrogenase / alcohol dehydrogenase: G5C33_04900; alcohol dehydrogenase, propanol-preferring: G5C33_16285.
  Dolichyl phosphate D-mannose <=> GDP-mannose + Dolichyl phosphate. GDP-mannose + Dolichyl phosphate <=> GDP + Dolichyl phosphate D-mannose (R01009, EC 2.4.1.83). Catalysed by dolichol-phosphate mannosyltransferase: G5C33_04375.
  ADP-ribose <=> D-Ribose 5-phosphate. ADP-ribose + H2O <=> AMP + D-Ribose 5-phosphate (R01054, EC 3.6.1.13, 3.6.1.-). Catalysed by ADP-ribose diphosphatase: G5C33_02820.
  Acyl-[acyl-carrier protein] <=> trans-2,3-Dehydroacyl-[acyl-carrier protein]. Acyl-[acyl-carrier protein] + NADP+ <=> trans-2,3-Dehydroacyl-[acyl-carrier protein] + NADPH + H+ (R01404, EC 1.3.1.10). Catalysed by enoyl-[acyl-carrier protein] reductase I: fabI.
  1,4-beta-D-Xylan <=> D-Xylose. D-Xylose + 1,4-beta-D-Xylan <=> 1,4-beta-D-Xylan + H2O (R01433, EC 3.2.1.37). Catalysed by xylan 1,4-beta-xylosidase: G5C33_10720, G5C33_10725.
  D-Xylose <=> D-Xylonolactone. D-Xylose + NAD+ <=> D-Xylonolactone + NADH + H+ (R01429, EC 1.1.1.175). Catalysed by D-xylose 1-dehydrogenase: G5C33_10775.
  D-Xylonolactone <=> D-Xylonate. D-Xylonolactone + H2O <=> D-Xylonate (R02427, EC 3.1.1.110). Catalysed by xylono-1,5-lactonase: G5C33_10770.
  D-Xylonate <=> 2-Dehydro-3-deoxy-D-xylonate. D-Xylonate <=> 2-Dehydro-3-deoxy-D-xylonate + H2O (R02429, EC 4.2.1.82). Catalysed by xylonate dehydratase: G5C33_10810.
  Cob(I)alamin <=> Cobamide coenzyme. ATP + Cob(I)alamin <=> Triphosphate + Cobamide coenzyme (R01492, EC 2.5.1.17). Catalysed by cob(I)alamin adenosyltransferase: G5C33_18955; cob(I)alamin adenosyltransferase: cobO.
  Deoxycytidine <=> dCMP. dCMP + H2O <=> Deoxycytidine + Orthophosphate (R01664, EC 3.1.3.5). Catalysed by 5'/3'-nucleotidase: surE.
  Pyridoxal <=> Pyridoxamine. Pyridoxamine + H2O + Oxygen <=> Pyridoxal + Ammonia + Hydrogen peroxide (R01710, EC 1.4.3.5). Catalysed by pyridoxamine 5'-phosphate oxidase: pdxH.
  Pyridoxal <=> Pyridoxine. Pyridoxine + Oxygen <=> Pyridoxal + Hydrogen peroxide (R01711, EC 1.4.3.5). Catalysed by pyridoxamine 5'-phosphate oxidase: pdxH.
  (R)-S-Lactoylglutathione <=> (R)-Lactate. (R)-S-Lactoylglutathione + H2O <=> Glutathione + (R)-Lactate (R01736, EC 3.1.2.6). Catalysed by hydroxyacylglutathione hydrolase: G5C33_01045, gloB (G5C33_05585).
  O-Acetyl-L-homoserine <=> L-Homoserine. Acetyl-CoA + L-Homoserine <=> CoA + O-Acetyl-L-homoserine (R01776, EC 2.3.1.31). Catalysed by homoserine O-acetyltransferase/O-succinyltransferase: G5C33_00835.
  D-Glucosamine <=> D-Glucosamine 6-phosphate. ATP + D-Glucosamine <=> ADP + D-Glucosamine 6-phosphate (R01961, EC 2.7.1.8). Catalysed by glucosamine kinase: G5C33_10580.
  O-Acetyl-L-homoserine <=> L-Homocysteine. O-Acetyl-L-homoserine + Thiosulfate + Thioredoxin + H+ <=> L-Homocysteine + Sulfite + Thioredoxin disulfide + Acetate (R02026). Catalysed by cystathionine gamma-synthase: G5C33_05665.
  Imidazole-4-acetaldehyde <=> Imidazole-4-acetate. Imidazole-4-acetaldehyde + NAD+ + H2O <=> Imidazole-4-acetate + NADH + H+ (R04065, EC 1.2.1.3). Catalysed by aldehyde dehydrogenase (NAD+): G5C33_13755, G5C33_14300.
  Arachidonate <=> Phosphatidylcholine. Phosphatidylcholine + H2O <=> 1-Acyl-sn-glycero-3-phosphocholine + Arachidonate (R01317, EC 3.1.1.4). Catalysed by phospholipase A1/A2: G5C33_02595.
  Nicotinamide-beta-riboside <=> Nicotinamide D-ribonucleotide. Nicotinamide D-ribonucleotide + H2O <=> Nicotinamide-beta-riboside + Orthophosphate (R02323, EC 3.1.3.5). Catalysed by 5'/3'-nucleotidase: surE.
  Nicotinamide D-ribonucleotide <=> NAD+. NAD+ + H2O <=> AMP + Nicotinamide D-ribonucleotide (R00103, EC 3.6.1.22, 3.6.1.9). Catalysed by NAD+ diphosphatase: nudC; nucleoside triphosphate diphosphatase: mazG.
  Nicotinamide D-ribonucleotide <=> NAD+. ATP + Nicotinamide D-ribonucleotide <=> Diphosphate + NAD+ (R00137, EC 2.7.7.18). Catalysed by nicotinate-nucleotide adenylyltransferase: G5C33_00730.
  Nicotinamide D-ribonucleotide <=> Nicotinate D-ribonucleotide. Nicotinamide D-ribonucleotide + H2O <=> Nicotinate D-ribonucleotide + Ammonia (R02322, EC 3.5.1.42). Catalysed by nicotinamide-nucleotide amidase: G5C33_11315.
  Deoxycytidine <=> Deoxyuridine. Deoxycytidine + H2O <=> Deoxyuridine + Ammonia (R02485, EC 3.5.4.5). Catalysed by cytidine deaminase: G5C33_12175.
  Deoxyuridine <=> dUMP. ATP + Deoxyuridine <=> ADP + dUMP (R02099, EC 2.7.1.21). Catalysed by thymidine kinase: G5C33_02740.
  Deoxyuridine <=> dUMP. dUMP + H2O <=> Deoxyuridine + Orthophosphate (R02102, EC 3.1.3.5). Catalysed by 5'/3'-nucleotidase: surE.
  (R)-S-Lactoylglutathione <=> Methylglyoxal. (R)-S-Lactoylglutathione <=> Glutathione + Methylglyoxal (R02530, EC 4.4.1.5). Catalysed by lactoylglutathione lyase: G5C33_05575.
  beta-D-Fructose 6-phosphate <=> alpha-D-Glucose 6-phosphate. alpha-D-Glucose 6-phosphate <=> beta-D-Fructose 6-phosphate (R02740, EC 5.3.1.9). Catalysed by glucose-6-phosphate isomerase: pgi.
  3-Oxoacyl-[acyl-carrier protein] <=> (3R)-3-Hydroxyacyl-[acyl-carrier protein]. (3R)-3-Hydroxyacyl-[acyl-carrier protein] + NADP+ <=> 3-Oxoacyl-[acyl-carrier protein] + NADPH + H+ (R02767, EC 1.1.1.100). Catalysed by 3-oxoacyl-[acyl-carrier protein] reductase: fabG, G5C33_13270, G5C33_18030.
  (3R)-3-Hydroxyacyl-[acyl-carrier protein] <=> trans-2,3-Dehydroacyl-[acyl-carrier protein]. (3R)-3-Hydroxyacyl-[acyl-carrier protein] <=> trans-2,3-Dehydroacyl-[acyl-carrier protein] + H2O (R10208, EC 4.2.1.59). Catalysed by 3-hydroxyacyl-[acyl-carrier-protein] dehydratase: fabZ.
  UDP-N-acetylmuramoyl-L-alanine <=> UDP-N-acetylmuramoyl-L-alanyl-D-glutamate. ATP + UDP-N-acetylmuramoyl-L-alanine + D-Glutamate <=> ADP + Orthophosphate + UDP-N-acetylmuramoyl-L-alanyl-D-glutamate (R02783, EC 6.3.2.9). Catalysed by UDP-N-acetylmuramoylalanine--D-glutamate ligase: murD (G5C33_08405).
  UDP-N-acetylmuramoyl-L-alanyl-gamma-D-glutamyl-L-lysine <=> UDPMurNAc(oyl-L-Ala-D-gamma-Glu-L-Lys-D-Ala-D-Ala). ATP + UDP-N-acetylmuramoyl-L-alanyl-gamma-D-glutamyl-L-lysine + D-Alanyl-D-alanine <=> ADP + Orthophosphate + UDPMurNAc(oyl-L-Ala-D-gamma-Glu-L-Lys-D-Ala-D-Ala) (R04573, EC 6.3.2.10). Catalysed by UDP-N-acetylmuramoyl-tripeptide--D-alanyl-D-alanine ligase: G5C33_08395.
  UDPMurNAc(oyl-L-Ala-D-gamma-Glu-L-Lys-D-Ala-D-Ala) <=> MurAc(oyl-L-Ala-D-gamma-Glu-L-Lys-D-Ala-D-Ala)-diphospho-undecaprenol. UDPMurNAc(oyl-L-Ala-D-gamma-Glu-L-Lys-D-Ala-D-Ala) + di-trans,poly-cis-Undecaprenyl phosphate <=> UMP + MurAc(oyl-L-Ala-D-gamma-Glu-L-Lys-D-Ala-D-Ala)-diphospho-undecaprenol (R05629, EC 2.7.8.13). Catalysed by phospho-N-acetylmuramoyl-pentapeptide-transferase: G5C33_08400.
  MurAc(oyl-L-Ala-D-gamma-Glu-L-Lys-D-Ala-D-Ala)-diphospho-undecaprenol <=> Undecaprenyl-diphospho-N-acetylmuramoyl-(N-acetylglucosamine)-L-alanyl-gamma-D-glutamyl-L-lysyl-D-alanyl-D-alanine. MurAc(oyl-L-Ala-D-gamma-Glu-L-Lys-D-Ala-D-Ala)-diphospho-undecaprenol + UDP-N-acetyl-alpha-D-glucosamine <=> Undecaprenyl-diphospho-N-acetylmuramoyl-(N-acetylglucosamine)-L-alanyl-gamma-D-glutamyl-L-lysyl-D-alanyl-D-alanine + UDP (R05662, EC 2.4.1.227). Catalysed by UDP-N-acetylglucosamine--N-acetylmuramyl-(pentapeptide) pyrophosphoryl-undecaprenol N-acetylglucosamine transferase: murG.
  XTP <=> Xanthosine 5'-phosphate. XTP + H2O <=> Xanthosine 5'-phosphate + Diphosphate (R02720, EC 3.6.1.66). Catalysed by XTP/dITP diphosphohydrolase: rdgB.
  Pantetheine <=> Pantetheine 4'-phosphate. ATP + Pantetheine <=> ADP + Pantetheine 4'-phosphate (R02971, EC 2.7.1.33). Catalysed by type III pantothenate kinase: G5C33_12380.
  Leukotriene B4 <=> Leukotriene A4. Leukotriene A4 + H2O <=> Leukotriene B4 (R03057, EC 3.3.2.6). Catalysed by leukotriene-A4 hydrolase: G5C33_15340.
  UDP-N-acetylmuramoyl-L-alanine <=> UDP-N-acetylmuramate. ATP + UDP-N-acetylmuramate + L-Alanine <=> ADP + Orthophosphate + UDP-N-acetylmuramoyl-L-alanine (R03193, EC 6.3.2.8). Catalysed by UDP-N-acetylmuramate--alanine ligase: G5C33_06265, G5C33_08420.
  O-Acetyl-L-homoserine <=> L-Cystathionine. O-Acetyl-L-homoserine + L-Cysteine <=> L-Cystathionine + Acetate (R03217, EC 2.5.1.48). Catalysed by cystathionine gamma-synthase: G5C33_05665.
  4-Trimethylammoniobutanal <=> 4-Trimethylammoniobutanoate. 4-Trimethylammoniobutanal + NAD+ + H2O <=> 4-Trimethylammoniobutanoate + NADH + H+ (R03283, EC 1.2.1.3). Catalysed by aldehyde dehydrogenase (NAD+): G5C33_13755, G5C33_14300.
  2-Carboxy-2,5-dihydro-5-oxofuran-2-acetate <=> 2-Oxo-2,3-dihydrofuran-5-acetate. 2-Carboxy-2,5-dihydro-5-oxofuran-2-acetate <=> 2-Oxo-2,3-dihydrofuran-5-acetate + CO2 (R03470, EC 4.1.1.44). Catalysed by 4-carboxymuconolactone decarboxylase: G5C33_04725, G5C33_14160, G5C33_14335, G5C33_18160.
  3'-AMP <=> Adenosine. 3'-AMP + H2O <=> Adenosine + Orthophosphate (R01562, EC 3.1.3.6). Catalysed by 5'/3'-nucleotidase: surE.
  3'-UMP <=> Uridine. 3'-UMP + H2O <=> Uridine + Orthophosphate (R01877, EC 3.1.3.6). Catalysed by 5'/3'-nucleotidase: surE.
  Carbamate <=> Carbamoyl phosphate. ATP + Carbamate <=> ADP + Carbamoyl phosphate (R01395, EC 6.3.5.5). Catalysed by carbamoyl-phosphate synthase large subunit: carB; carbamoyl-phosphate synthase small subunit: carA.
  D-Allose 6-phosphate <=> D-Allulose 6-phosphate (R09030, EC 5.3.1.6). Catalysed by ribose 5-phosphate isomerase B: rpiB.
  L-Selenocysteine <=> L-Alanine + Hydrogen selenide. L-Selenocysteine + Reduced acceptor <=> Hydrogen selenide + L-Alanine + Acceptor (R03599, EC 4.4.1.16). Catalysed by cysteine desulfurase / selenocysteine lyase: G5C33_04030.
  Linoleate <=> Phosphatidylcholine. Phosphatidylcholine + H2O <=> 1-Acyl-sn-glycero-3-phosphocholine + Linoleate (R07064, EC 3.1.1.4). Catalysed by phospholipase A1/A2: G5C33_02595.
  Phylloquinone <=> Phylloquinol. Phylloquinone + NADH + H+ <=> Phylloquinol + NAD+ (R03816, EC 1.6.5.2). Catalysed by NAD(P)H dehydrogenase (quinone): G5C33_07750.
  Glutaminyl-tRNA <=> L-Glutamyl-tRNA(Gln). Glutaminyl-tRNA + L-Glutamate + Orthophosphate + ADP <=> L-Glutamyl-tRNA(Gln) + L-Glutamine + ATP + H2O (R03905, EC 6.3.5.7). Catalysed by aspartyl-tRNA(Asn)/glutamyl-tRNA(Gln) amidotransferase subunit A: gatA (G5C33_15115); aspartyl-tRNA(Asn)/glutamyl-tRNA(Gln) amidotransferase subunit B: gatB (G5C33_15105); aspartyl-tRNA(Asn)/glutamyl-tRNA(Gln) amidotransferase subunit C: gatC (G5C33_15120).
  3'-CMP <=> Cytidine. 3'-CMP + H2O <=> Cytidine + Orthophosphate (R02370, EC 3.1.3.6). Catalysed by 5'/3'-nucleotidase: surE.
  3-Hydroxyisovaleryl-CoA <=> 3-Methylcrotonyl-CoA. 3-Hydroxyisovaleryl-CoA <=> 3-Methylcrotonyl-CoA + H2O (R04137, EC 4.2.1.17). Catalysed by enoyl-CoA hydratase: G5C33_16980; 3-hydroxyacyl-CoA dehydrogenase / enoyl-CoA hydratase / 3-hydroxybutyryl-CoA epimerase: G5C33_10560.
  (2S,3S)-3-Hydroxy-2-methylbutanoyl-CoA <=> 2-Methylacetoacetyl-CoA. (2S,3S)-3-Hydroxy-2-methylbutanoyl-CoA + NAD+ <=> 2-Methylacetoacetyl-CoA + NADH + H+ (R04203, EC 1.1.1.35). Catalysed by 3-hydroxyacyl-CoA dehydrogenase / enoyl-CoA hydratase / 3-hydroxybutyryl-CoA epimerase: G5C33_10560.
  (2S,3S)-3-Hydroxy-2-methylbutanoyl-CoA <=> 2-Methylbut-2-enoyl-CoA. (2S,3S)-3-Hydroxy-2-methylbutanoyl-CoA <=> 2-Methylbut-2-enoyl-CoA + H2O (R04204, EC 4.2.1.17). Catalysed by enoyl-CoA hydratase: G5C33_16980; 3-hydroxyacyl-CoA dehydrogenase / enoyl-CoA hydratase / 3-hydroxybutyryl-CoA epimerase: G5C33_10560.
  2-Methylbut-2-enoyl-CoA <=> (S)-2-Methylbutanoyl-CoA. (S)-2-Methylbutanoyl-CoA + Acceptor <=> 2-Methylbut-2-enoyl-CoA + Reduced acceptor (R03172, EC 1.3.8.7). Catalysed by acyl-CoA dehydrogenase: G5C33_12665, G5C33_14115, G5C33_15540, G5C33_15560.
  Phenylpropanoate <=> cis-3-(Carboxy-ethyl)-3,5-cyclo-hexadiene-1,2-diol. Phenylpropanoate + Oxygen + NADH + H+ <=> cis-3-(Carboxy-ethyl)-3,5-cyclo-hexadiene-1,2-diol + NAD+ (R06782, EC 1.14.12.19). Catalysed by 3-phenylpropionate/trans-cinnamate dioxygenase ferredoxin reductase component: G5C33_03585; 3-phenylpropionate/trans-cinnamate dioxygenase ferredoxin component: G5C33_13925.
  5-Hydroxyindoleacetaldehyde <=> 5-Hydroxyindoleacetate. 5-Hydroxyindoleacetaldehyde + NAD+ + H2O <=> 5-Hydroxyindoleacetate + H+ + NADH (R04903, EC 1.2.1.3). Catalysed by aldehyde dehydrogenase (NAD+): G5C33_13755, G5C33_14300.
  L-Selenocysteine <=> L-Selenocystathionine. O-Phosphorylhomoserine + L-Selenocysteine <=> L-Selenocystathionine + Orthophosphate (R04944, EC 2.5.1.48). Catalysed by cystathionine gamma-synthase: G5C33_05665.
  L-Selenocystathionine <=> Selenohomocysteine. L-Selenocystathionine + H2O <=> Selenohomocysteine + Ammonia + Pyruvate (R04941, EC 4.4.1.13). Catalysed by cysteine-S-conjugate beta-lyase: metC.
  Selenohomocysteine <=> L-Selenomethionine. Selenohomocysteine + 5-Methyltetrahydropteroyltri-L-glutamate <=> L-Selenomethionine + Tetrahydropteroyltri-L-glutamate (R09365, EC 2.1.1.13). Catalysed by 5-methyltetrahydrofolate--homocysteine methyltransferase: G5C33_04320, metH.
  L-Selenomethionine <=> Methaneselenol. L-Selenomethionine + H2O <=> Methaneselenol + Ammonia + 2-Oxobutanoate (R04770, EC 4.4.1.11). Catalysed by methionine-gamma-lyase: G5C33_19050.
  L-Selenomethionine <=> Selenomethionyl-tRNA(Met). ATP + L-Selenomethionine + tRNA(Met) <=> AMP + Diphosphate + Selenomethionyl-tRNA(Met) (R04773, EC 6.1.1.10). Catalysed by methionyl-tRNA synthetase: G5C33_11240.
  L-Selenocysteine <=> L-Selenocystathionine. O-Succinyl-L-homoserine + L-Selenocysteine <=> L-Selenocystathionine + Succinate (R04946, EC 2.5.1.48). Catalysed by cystathionine gamma-synthase: G5C33_05665.
  Guanosine 3'-phosphate <=> Guanosine. Guanosine 3'-phosphate + H2O <=> Guanosine + Orthophosphate (R02148, EC 3.1.3.6). Catalysed by 5'/3'-nucleotidase: surE.
  trans-3-Chloroacrylic acid <=> trans-3-Chloroallyl aldehyde. trans-3-Chloroallyl aldehyde + H2O <=> trans-3-Chloroacrylic acid + 2 H+ (R05237, EC 1.2.1.3). Catalysed by aldehyde dehydrogenase (NAD+): G5C33_13755, G5C33_14300.
  trans-3-Chloroallyl aldehyde <=> trans-3-Chloro-2-propene-1-ol. trans-3-Chloro-2-propene-1-ol + NAD+ <=> trans-3-Chloroallyl aldehyde + NADH + H+ (R05233, EC 1.1.1.1). Catalysed by S-(hydroxymethyl)glutathione dehydrogenase / alcohol dehydrogenase: G5C33_04900; alcohol dehydrogenase, propanol-preferring: G5C33_16285.
  cis-3-Chloroacrylic acid <=> cis-3-Chloroallyl aldehyde. cis-3-Chloroallyl aldehyde + H2O <=> cis-3-Chloroacrylic acid + 2 H+ (R05238, EC 1.2.1.3). Catalysed by aldehyde dehydrogenase (NAD+): G5C33_13755, G5C33_14300.
  cis-3-Chloroallyl aldehyde <=> cis-3-Chloro-2-propene-1-ol. cis-3-Chloro-2-propene-1-ol + NAD+ <=> cis-3-Chloroallyl aldehyde + NADH + H+ (R05234, EC 1.1.1.1). Catalysed by S-(hydroxymethyl)glutathione dehydrogenase / alcohol dehydrogenase: G5C33_04900; alcohol dehydrogenase, propanol-preferring: G5C33_16285.
  Chloroacetic acid <=> Chloroacetaldehyde. Chloroacetaldehyde + NAD+ + H2O <=> Chloroacetic acid + NADH + H+ (R05286, EC 1.2.1.3). Catalysed by aldehyde dehydrogenase (NAD+): G5C33_13755, G5C33_14300.
  Chloroacetic acid <=> Glycolate. Chloroacetic acid + H2O <=> Glycolate + Hydrochloric acid (R05287, EC 3.8.1.3). Catalysed by haloacetate dehalogenase: G5C33_07930.
  cis-2-Chloro-4-carboxymethylenebut-2-en-1,4-olide <=> 2-Chloromaleylacetate. cis-2-Chloro-4-carboxymethylenebut-2-en-1,4-olide + H2O <=> 2-Chloromaleylacetate (R05511, EC 3.1.1.45). Catalysed by carboxymethylenebutenolidase: G5C33_01200.
  L-Allothreonine <=> Glycine. L-Allothreonine <=> Glycine + Acetaldehyde (R06171, EC 4.1.2.48). Catalysed by threonine aldolase: G5C33_18925.
  (R,R)-Tartaric acid <=> 2-Hydroxy-3-oxosuccinate. (R,R)-Tartaric acid + NAD+ <=> 2-Hydroxy-3-oxosuccinate + NADH + H+ (R06180, EC 1.1.1.93). Catalysed by tartrate dehydrogenase/decarboxylase / D-malate dehydrogenase: G5C33_02490.
  1-(1-Alkenyl)-sn-glycero-3-phosphoethanolamine <=> O-1-Alk-1-enyl-2-acyl-sn-glycero-3-phosphoethanolamine. O-1-Alk-1-enyl-2-acyl-sn-glycero-3-phosphoethanolamine + H2O <=> 1-(1-Alkenyl)-sn-glycero-3-phosphoethanolamine + Carboxylate (R07379, EC 3.1.1.4). Catalysed by phospholipase A1/A2: G5C33_02595.
  4-Fluoromuconolactone <=> 2-Maleylacetate. 4-Fluoromuconolactone + H2O <=> 2-Maleylacetate + Hydrofluoric acid (R08121, EC 3.1.1.45). Catalysed by carboxymethylenebutenolidase: G5C33_01200.
  Linamarin <=> Acetone cyanohydrin. Linamarin + H2O <=> Acetone cyanohydrin + beta-D-Glucose (R10040, EC 3.2.1.21). Catalysed by beta-glucosidase: G5C33_10750.
  (S)-2-Aminobutanoate <=> 2-Oxobutanoate. (S)-2-Aminobutanoate + 2-Oxoglutarate <=> 2-Oxobutanoate + L-Glutamate (R10991, EC 2.6.1.42). Catalysed by branched-chain amino acid aminotransferase: G5C33_07350, G5C33_16120.
  (S)-2-Aminobutanoate <=> gamma-L-Glutamyl-L-2-aminobutyrate. ATP + L-Glutamate + (S)-2-Aminobutanoate <=> ADP + Orthophosphate + gamma-L-Glutamyl-L-2-aminobutyrate (R10993, EC 6.3.2.2). Catalysed by glutamate---cysteine ligase: G5C33_17275.
  gamma-L-Glutamyl-L-2-aminobutyrate <=> Ophthalmate. ATP + gamma-L-Glutamyl-L-2-aminobutyrate + Glycine <=> ADP + Orthophosphate + Ophthalmate (R10994, EC 6.3.2.3). Catalysed by glutathione synthase: gshB.
  Acyl-[acyl-carrier protein] <=> Acyl phosphate. Acyl-[acyl-carrier protein] + Orthophosphate <=> Acyl phosphate + Acyl-carrier protein (R12240, EC 2.3.1.274). Catalysed by phosphate acyltransferase: plsX (G5C33_01030).
  Daidzin <=> Daidzein. Daidzin + H2O <=> Daidzein + beta-D-Glucose (R13051, EC 3.2.1.21). Catalysed by beta-glucosidase: G5C33_10750.
  Acyl-[acyl-carrier protein] + Malonyl-[acyl-carrier protein] <=> 3-Oxoacyl-[acyl-carrier protein] + CO2 + Acyl-carrier protein (R02768, EC 2.3.1.179). Catalysed by 3-oxoacyl-[acyl-carrier-protein] synthase II: fabF.

[Other genes on the map]
  ccoN (G5C33_18225): cytochrome-c oxidase, cbb3-type subunit I [K00404; EC 7.1.1.9]
  ccoO (G5C33_18230): cytochrome-c oxidase, cbb3-type subunit II [K00405]
  ccoP (G5C33_18240): cytochrome-c oxidase, cbb3-type subunit III [K00406]
  G5C33_18235: cbb3-type cytochrome c oxidase subunit 3 [K00407]
  petA (G5C33_04540): ubiquinol-cytochrome c reductase iron-sulfur subunit [K00411; EC 7.1.1.8]
  G5C33_04545: cytochrome b/b6 [K00412]
  G5C33_04550: cytochrome c1 [K00413]
  cydX (G5C33_06095): cytochrome bd-I oxidase subunit CydX [K00424; EC 7.1.1.7]
  G5C33_03050: F0F1 ATP synthase subunit A [K02108]
  G5C33_05130: F0F1 ATP synthase subunit A [K02108]
  G5C33_03060: hypothetical protein [K02109]
  G5C33_05140: ATPase [K02109]
  G5C33_05145: hypothetical protein [K02109]
  G5C33_03055: F0F1 ATP synthase subunit C [K02110]
  G5C33_05135: F0F1 ATP synthase subunit C [K02110]
  G5C33_03065: F0F1 ATP synthase subunit alpha [K02111; EC 7.1.2.2, 7.2.2.1]
  G5C33_05240: F0F1 ATP synthase subunit alpha [K02111; EC 7.1.2.2, 7.2.2.1]
  G5C33_03035: F0F1 ATP synthase subunit beta [K02112; EC 7.1.2.2, 7.2.2.1]
  atpD (G5C33_05225): F0F1 ATP synthase subunit beta [K02112; EC 7.1.2.2, 7.2.2.1]
  G5C33_05245: F0F1 ATP synthase subunit delta [K02113]
  G5C33_03040: F0F1 ATP synthase subunit epsilon [K02114]
  G5C33_05220: ATP synthase F1 subunit epsilon [K02114]
  G5C33_03070: F0F1 ATP synthase subunit gamma [K02115]
  G5C33_03075: hypothetical protein [K02115]
  G5C33_05235: F0F1 ATP synthase subunit gamma [K02115]
  G5C33_00110: cytochrome c oxidase assembly protein [K02258]
  ctaD (G5C33_00085): cytochrome c oxidase subunit I [K02274; EC 7.1.1.9]
  coxB (G5C33_00080): cytochrome c oxidase subunit II [K02275; EC 7.1.1.9]
  G5C33_05825: c-type cytochrome [K02275; EC 7.1.1.9]
  G5C33_00115: cytochrome c oxidase subunit 3 [K02276; EC 7.1.1.9]
  G5C33_10855: cytochrome o ubiquinol oxidase subunit III [K02299]
  G5C33_10860: cytochrome-c oxidase [K02300]
  G5C33_08385: penicillin-binding protein 2 [K03587; EC 3.4.16.4]
  mtgA (G5C33_13325): monofunctional biosynthetic peptidoglycan transglycosylase [K03814; EC 2.4.99.28]
  G5C33_00490: penicillin-binding protein [K05366; EC 2.4.99.28, 3.4.16.4]
  G5C33_01100: PBP1A family penicillin-binding protein [K05366; EC 2.4.99.28, 3.4.16.4]
  G5C33_18930: penicillin-binding protein [K05366; EC 2.4.99.28, 3.4.16.4]
  pbpC (G5C33_18815): penicillin-binding protein 1C [K05367; EC 2.4.99.28]
  mrdA (G5C33_11735): penicillin-binding protein 2 [K05515; EC 3.4.16.4]
  G5C33_11230: D-alanyl-D-alanine carboxypeptidase [K07258; EC 3.4.16.4]
  G5C33_00645: cytochrome c family protein [K08738]
  G5C33_05830: c-type cytochrome [K08738]
  G5C33_05820: cytochrome ubiquinol oxidase subunit I [K15408; EC 7.1.1.9]
  G5C33_08650: NAD(P)H-binding protein [K28561; EC 1.-.-.-]

[Modules complete in this genome]
  Valine/isoleucine biosynthesis, pyruvate => valine / 2-oxobutanoate => isoleucine (M00019)
  Serine biosynthesis, glycerate-3P => serine (M00020)
  Cysteine biosynthesis, serine => cysteine (M00021)
  Shikimate pathway, phosphoenolpyruvate + erythrose-4P => chorismate (M00022)
  Tryptophan biosynthesis, chorismate => tryptophan (M00023)
  Tetrahydrofolate biosynthesis, GTP => THF (M00126)
  Histidine biosynthesis, PRPP => histidine (M00026)
  Ornithine biosynthesis, glutamate => ornithine (M00028)
  De novo purine biosynthesis, PRPP + glutamine => IMP (M00048)
  Adenine ribonucleotide biosynthesis, IMP => ADP,ATP (M00049)
  Guanine ribonucleotide biosynthesis, IMP => GDP,GTP (M00050)
  Pyrimidine ribonucleotide biosynthesis, UMP => UDP/UTP,CDP/CTP (M00052)
  Cytochrome c oxidase, cbb3-type (M00156)
  Deoxyribonucleotide biosynthesis, ADP/GDP/CDP/UDP => dATP/dGTP/dCTP/dUTP (M00053)
  beta-Oxidation, acyl-CoA synthesis (M00086)
  Cytochrome bd ubiquinol oxidase (M00153)
  NADH:quinone oxidoreductase, prokaryotes (M00144)
  Succinate dehydrogenase, prokaryotes (M00149)
  Citrate cycle, first carbon oxidation, oxaloacetate => 2-oxoglutarate (M00010)
  Citrate cycle, second carbon oxidation, 2-oxoglutarate => oxaloacetate (M00011)
  Glyoxylate cycle (M00012)
  Glycolysis, core module involving three-carbon compounds (M00002)
  Gluconeogenesis, oxaloacetate => fructose-6P (M00003)
  PRPP biosynthesis, ribose-5P => PRPP (M00005)
  Glycolysis (Embden-Meyerhof pathway), glucose => pyruvate (M00001)
  NAD biosynthesis, aspartate => quinolinate => NAD (M00115)
  Glutathione biosynthesis, glutamate => glutathione (M00118)
  Pentose phosphate pathway, non-oxidative phase, fructose-6P => ribose-5P (M00007)
  Entner-Doudoroff pathway, glucose-6P => glyceraldehyde-3P + pyruvate (M00008)
  Citrate cycle (TCA cycle, Krebs cycle) (M00009)
  Proline biosynthesis, glutamate => proline (M00015)
  Lysine biosynthesis, succinyl-DAP pathway, aspartate => lysine (M00016)
  Methionine biosynthesis, aspartate => homoserine => methionine (M00017)
  Threonine biosynthesis, aspartate => homoserine => threonine (M00018)
  Coenzyme A biosynthesis, pantothenate => CoA (M00120)
  Cobalamin biosynthesis, cobyrinate a,c-diamide => cobalamin (M00122)
  Biotin biosynthesis, pimeloyl-ACP/CoA => biotin (M00123)
  Lycopene biosynthesis, geranylgeranyl-PP => lycopene (M00097)
  Propanoyl-CoA metabolism, propanoyl-CoA => succinyl-CoA (M00741)
  Cytochrome bc1 complex respiratory unit (M00151)
  Cytochrome c oxidase, prokaryotes (M00155)
  Glycine cleavage system (M00621)
  Cytochrome o ubiquinol oxidase (M00417)
  Isoleucine biosynthesis, threonine => 2-oxobutanoate => isoleucine (M00570)
  F-type ATPase, prokaryotes and chloroplasts (M00157)
  Leucine biosynthesis, 2-oxoisovalerate => 2-oxoisocaproate (M00432)
  Fatty acid biosynthesis, initiation (M00082)
  Fatty acid biosynthesis, elongation (M00083)
  CAM (Crassulacean acid metabolism), dark (M00168)
  Pyruvate oxidation, pyruvate => acetyl-CoA (M00307)
  beta-Oxidation (M00087)
  CAM (Crassulacean acid metabolism), light (M00169)
  Arginine biosynthesis, ornithine => arginine (M00844)
  Lipoic acid biosynthesis, plants and bacteria, octanoyl-ACP => dihydrolipoyl-E2/H (M00881)
  Molybdenum cofactor biosynthesis, GTP => molybdenum cofactor (M00880)
  Pyrimidine deoxyribonucleotide biosynthesis, UDP => dTTP (M00938)
  Proline degradation, proline => glutamate (M00970)
  UDP-GlcNAc biosynthesis, prokaryotes, Fru-6P => UDP-GlcNAc (M00909)
  Adenine ribonucleotide degradation, AMP => Urate (M00958)
  UDP-MurNAc biosynthesis, Fru-6P => UDP-MurNAc (M00995)
  GDP-L-Fuc biosynthesis, GDP-Man => GDP-L-Fuc (M01016)
  UDP-GlcA/GalA biosynthesis, UDP-Glc => UDP-GlcA => UDP-GalA (M00999)
  UDP-ManNAcA biosynthesis, UDP-GlcNAc => UDP-ManNAcA (M01014)
  Zeaxanthin biosynthesis, lycopene => beta-carotene => zeaxanthin (M01045)
  GDP-Man biosynthesis, Fru-6P => GDP-Man (M01000)

[Related pathways]
  Glycolysis / Gluconeogenesis; Citrate cycle (TCA cycle); Pentose phosphate pathway; Pentose and glucuronate interconversions; Fructose and mannose metabolism; Galactose metabolism; Ascorbate and aldarate metabolism; Fatty acid biosynthesis; Fatty acid degradation; Steroid biosynthesis; Ubiquinone and other terpenoid-quinone biosynthesis; Oxidative phosphorylation; Arginine biosynthesis; Purine metabolism; Pyrimidine metabolism; Alanine, aspartate and glutamate metabolism; Glycine, serine and threonine metabolism; Monobactam biosynthesis; Cysteine and methionine metabolism; Valine, leucine and isoleucine degradation; Valine, leucine and isoleucine biosynthesis; Lysine biosynthesis; Lysine degradation; Penicillin and cephalosporin biosynthesis; Arginine and proline metabolism; Carbapenem biosynthesis; Histidine metabolism; Tyrosine metabolism; Phenylalanine metabolism; Chlorocyclohexane and chlorobenzene degradation; Benzoate degradation; Fluorobenzoate degradation; Tryptophan metabolism; Phenylalanine, tyrosine and tryptophan biosynthesis; Novobiocin biosynthesis; Phenazine biosynthesis; beta-Alanine metabolism; Taurine and hypotaurine metabolism; Selenocompound metabolism; Cyanoamino acid metabolism; D-Amino acid metabolism; Glutathione metabolism; Starch and sucrose metabolism; Other types of O-glycan biosynthesis; Mannose type O-glycan biosynthesis; Amino sugar and nucleotide sugar metabolism; Streptomycin biosynthesis; O-Antigen nucleotide sugar biosynthesis; Exopolysaccharide biosynthesis; Peptidoglycan biosynthesis; Teichoic acid biosynthesis; Glycerolipid metabolism; Inositol phosphate metabolism; Glycerophospholipid metabolism; Ether lipid metabolism; Arachidonic acid metabolism; alpha-Linolenic acid metabolism; Sphingolipid metabolism; Pyruvate metabolism; Toluene degradation; Chloroalkane and chloroalkene degradation; Naphthalene degradation; Aminobenzoate degradation; Glyoxylate and dicarboxylate metabolism; Nitrotoluene degradation; Propanoate metabolism; Styrene degradation; Butanoate metabolism; C5-Branched dibasic acid metabolism; One carbon pool by folate; Methane metabolism; Carbon fixation by Calvin cycle; Other carbon fixation pathways; Thiamine metabolism; Riboflavin metabolism; Vitamin B6 metabolism; Nicotinate and nicotinamide metabolism; Pantothenate and CoA biosynthesis; Biotin metabolism; Lipoic acid metabolism; Folate biosynthesis; Porphyrin metabolism; Terpenoid backbone biosynthesis; Carotenoid biosynthesis; Pinene, camphor and geraniol degradation; Nitrogen metabolism; Sulfur metabolism; Caprolactam degradation; Degradation of flavonoids; Steroid degradation; Biosynthesis of various plant secondary metabolites
